Pathway: Caprolactam degradation - Streptomyces sp. WP-1
KEGG pathway strw00930
Organism: Streptomyces sp. WP-1 (Prokaryotes > Bacteria > Actinomycetota > Streptomyces)
The steps and any description are KEGG's general ones. This genome's genes are matched to them by orthology.
Only part of this genome's gene assignments is listed here.
Class: Metabolism > Xenobiotics biodegradation and metabolism

Reactions
5-Carboxy-2-pentenoyl-CoA => (3S)-3-Hydroxyadipyl-CoA. 5-Carboxy-2-pentenoyl-CoA + H2O <=> (3S)-3-Hydroxyadipyl-CoA (R06942, EC 4.2.1.17). Catalysed by enoyl-CoA hydratase: QHG49_04875, QHG49_11375.
